Phospholipid Biosynthesis CL(10:0/16:0/18:0/26:1(11Z)) (PW756812)

Organism: Escherichia coli
Category: Metabolic

Description
Phospholipids are membrane components in E. coli. The major phospholipids of E. coli are phosphatidylethanolamine, phosphatidylglycerol and cardiolipin. All phospholipids contain sn-glycerol-3-phosphate esterified with fatty acids at the sn-1 and sn-2 positions. The reaction starts from a glycerone phosphate (dihydroxyacetone phosphate) produced in glycolysis. The glycerone phosphate is transformed to a sn-glycerol 3-phosphate (glycerol 3 phosphate) by NADPH driven glycerol-3-phosphate dehydrogenase. Sn-glycerol 3-phosphate is transformed to a 1-acyl-sn-glycerol 3-phosphate(1-oleyl-2-lyso-phosphatidate , 1-palmitoylglycerol 3-phosphate , 1-stearoyl-sn-glycerol 3-phosphate). This can be achieve by a sn-glycerol-3-phosphate 1-0-acyltransferase that interacts either with a long-chain acyl-CoA or with an acyl-[acp]. The 1-acyl-sn-glycerol 3-phosphate is transformed into a 1,2-diacyl-sn-glycerol 3-phosphate through a 1-acylglycerol-3-phosphate O-acyltransferase. This compound is then converted into a CPD-diacylglycerol through a CTP (phosphatidate cytididyltransferase. CPD-diacylglycerol can be transformed either to a L-1-phosphatidylserine or a L-1-phosphatidylglycerol-phosphate through a phosphatidylserine synthase or a phosphatidylglycerophosphate synthase respectively. The L-1-phosphatidylserine transforms into L-1-phosphatidylethanolamine through a phosphatidylserine decarboxylase, o the other hand L-1-phosphatidylglycerol-phosphate gets transformed into a L-1-phosphatidyl-glycerol through a phosphatidylglycerophosphatase. These 2 products combines produce a cardiolipin and a ethanolamine. The L-1 phosphatidyl-glycerol can also interact with cardiolipin synthase resulting in a glycerol and a cardiolipin.

References
PMID 26443744